Pathway: Steroid degradation - Escherichia coli W
KEGG pathway ell00984
Organism: Escherichia coli W (Prokaryotes > Bacteria > Enterobacteria > Escherichia)
The steps and any description are KEGG's general ones. This genome's genes are matched to them by orthology.
Class: Metabolism > Xenobiotics biodegradation and metabolism

## Reactions
  3-[(3aS,4S,5R,7aS)-5-Hydroxy-7a-methyl-1-oxooctahydro-1H-inden-4-yl]-3-oxopropanoyl-CoA => Acetyl-CoA + (3aS,4S,5R,7aS)-5-Hydroxy-7a-methyl-1-oxooctahydro-1H-indene-4-carboxyl-CoA. 3-[(3aS,4S,5R,7aS)-5-Hydroxy-7a-methyl-1-oxooctahydro-1H-inden-4-yl]-3-oxopropanoyl-CoA + CoA <=> (3aS,4S,5R,7aS)-5-Hydroxy-7a-methyl-1-oxooctahydro-1H-indene-4-carboxyl-CoA + Acetyl-CoA (R13479, EC 2.3.1.16). Catalysed by acetyl-CoA acyltransferase: fadI (WFL_12395), fadA (WFL_20225).
  9-Carboxy-6-methyl-3,7-dioxononanoyl-CoA => Acetyl-CoA + 7-Carboxy-4-methyl-5-oxoheptanoyl-CoA. 9-Carboxy-6-methyl-3,7-dioxononanoyl-CoA + CoA <=> 7-Carboxy-4-methyl-5-oxoheptanoyl-CoA + Acetyl-CoA (R13483, EC 2.3.1.16). Catalysed by acetyl-CoA acyltransferase: fadI, fadA.
  3,24-Dioxocholest-4-en-26-oyl-CoA => Propanoyl-CoA + 3-Oxochol-4-en-24-oyl-CoA. 3,24-Dioxocholest-4-en-26-oyl-CoA + CoA <=> 3-Oxochol-4-en-24-oyl-CoA + Propanoyl-CoA (R13467, EC 2.3.1.16). Catalysed by acetyl-CoA acyltransferase: fadI, fadA.
  3,22-Dioxochol-4-en-24-oyl-CoA => Acetyl-CoA + 3-Oxopregnene-20-carboxyl-CoA. 3,22-Dioxochol-4-en-24-oyl-CoA + CoA <=> 3-Oxopregnene-20-carboxyl-CoA + Acetyl-CoA (R13471, EC 2.3.1.16). Catalysed by acetyl-CoA acyltransferase: fadI, fadA.
